Pathway: Fluorobenzoate degradation - Streptomyces sp. BRB040
KEGG pathway stbr00364
Organism: Streptomyces sp. BRB040 (Prokaryotes > Bacteria > Actinomycetota > Streptomyces)
Projected from a reference pathway through KEGG orthologs, so not all of it need apply to this organism.
Only part of this genome's gene assignments is listed here.
Class: Metabolism > Xenobiotics biodegradation and metabolism

Reactions:
5-Fluoromuconolactone => 2-Maleylacetate. 5-Fluoromuconolactone + H2O <=> 2-Maleylacetate + Hydrofluoric acid (R08120, EC 3.1.1.45). Catalysed by carboxymethylenebutenolidase: ABDE16_35375.
4-Fluoromuconolactone => 2-Maleylacetate. 4-Fluoromuconolactone + H2O <=> 2-Maleylacetate + Hydrofluoric acid (R08121, EC 3.1.1.45). Catalysed by carboxymethylenebutenolidase: ABDE16_35375.
